Path2Models BMID000000141881: Butirosin and neomycin biosynthesis
Organism: Brucella abortus biovar 1 (strain 9-941)
1 reaction and 1 gene.
The model assigns no subsystems; reactions are grouped by the KEGG pathway of their KEGG reaction, so a group may be only a fragment of its pathway. Arrows are two-way because the pipeline did not curate directions.

1. ATP:D-glucose 6-phosphotransferase, EC 2.7.1.1, 2.7.1.2
   H(+) + beta-D-glucose 6-phosphate(2-) + ADP <=> ATP + D-glucopyranose  (intracellular)
   Genes: BruAb2_0989
   KEGG R00299